Transport, Outer Membrane Porin in an organism or community that the file does not name
Subsystem of JX_bin_6_pep (JianfengLiu1/Biohydrogen_GEMs_iMeta), a genome-scale metabolic model of an organism or community that the file does not name. It holds 17 reactions.
The model file names no subsystems; reactions are grouped by the subsystem or pathway that their identifiers have in BiGG, VMH, KEGG or MetaCyc, so a group may be only a fragment of its pathway.

1. Adenine transport via diffusion (extracellular to periplasm) (ADEtex)
   Adenine [extracellular space] <=> Adenine [periplasm]

2. GlcNAc-anhMurNAc transport via diffusion (extracellular to periplasm) (ANHGMtex)
   N-Acetyl-D-glucosamine(anhydrous)N-Acetylmuramic acid [extracellular space] <=> N-Acetyl-D-glucosamine(anhydrous)N-Acetylmuramic acid [periplasm]

3. Cellobiose transport transport via diffusion extracellular to periplasm (CLBtex)
   Cellobiose [extracellular space] <=> Cellobiose [periplasm]

4. CO2 transport via diffusion (extracellular to periplasm) (CO2tex)
   CO2 [extracellular space] <=> CO2 [periplasm]
   Genes: none (spontaneous)

5. Glycerophosphserine transport via diffusion (extracellular to periplasm) (G3PStex)
   Glycerophosphoserine [extracellular space] <=> Glycerophosphoserine [periplasm]

6. L-galactonate transport via diffusion (extracellular to periplasm) (GALCTNLtex)
   L-Galactonate [extracellular space] <=> L-Galactonate [periplasm]

7. Hydrogen peroxide transport via diffusion (external) (H2O2tex)
   Hydrogen peroxide [extracellular space] <=> Hydrogen peroxide [periplasm]
   Genes: none (spontaneous)

8. H2O transport via diffusion (extracellular to periplasm) (H2Otex)
   H2O [extracellular space] <=> H2O [periplasm]
   Genes: none (spontaneous)

9. Potassium transport via diffusion (extracellular to periplasm) (Ktex)
   Potassium [extracellular space] <=> Potassium [periplasm]

10. Methanol transport via diffusion (extracellular to periplasm) (MEOHtex)
   Methanol [extracellular space] <=> Methanol [periplasm]
   Genes: none (spontaneous)

11. Ammonia transport via diffusion (extracellular to periplasm) (NH4tex)
   Ammonium [extracellular space] <=> Ammonium [periplasm]
   Genes: none (spontaneous)

12. Nitrate transport via diffusion (extracellular to periplasm) (NO3tex)
   Nitrate [extracellular space] <=> Nitrate [periplasm]

13. Oxygen transport via diffusion (extracellular to periplasm) (O2tex)
   O2 [extracellular space] <=> O2 [periplasm]
   Genes: none (spontaneous)

14. L-threonine transport via diffusion (extracellular to periplasm) (THRtex)
   L-Threonine [extracellular space] <=> L-Threonine [periplasm]

15. Uracil transport via diffusion (extracellular to periplasm) (URAtex)
   Uracil [extracellular space] <=> Uracil [periplasm]

16. L-valine transport via diffusion (extracellular to periplasm) (VALtex)
   L-Valine [extracellular space] <=> L-Valine [periplasm]

17. D-xylose transport via diffusion (extracellular to periplasm) (XYLtex)
   D-Xylose [extracellular space] <=> D-Xylose [periplasm]